46679.0 (lanl/friendlyNets): Methane metabolism
Organism: Pseudomonas mucidolens
5 reactions and 4 genes.
The model file names no subsystems; reactions are grouped by the subsystem or pathway that their identifiers have in BiGG, VMH, KEGG or MetaCyc, so a group may be only a fragment of its pathway.

1. D-Fructose-1,6-bisphosphate 1-phosphohydrolase (rxn00549_c0), EC 3.1.3.11
   H2O + D-fructose-1,6-bisphosphate => D-fructose-6-phosphate + Phosphate  (cytosol)
   Genes: SDV07077.1

2. D-fructose-1,6-bisphosphate D-glyceraldehyde-3-phosphate-lyase (glycerone-phosphate-forming) (rxn00786_c0), EC 4.1.2.13
   D-fructose-1,6-bisphosphate <=> Glycerone-phosphate + Glyceraldehyde3-phosphate  (cytosol)
   Genes: SDV10604.1

3. S-(hydroxymethyl)glutathione dehydrogenase (rxn04792_c0), EC 1.-.-.-, 1.1.1.284
   S-(Hydroxymethyl)glutathione + NAD <=> S-Formylglutathione + NADH + H+  (cytosol)
   Genes: SDV02901.1

4. S-Formylglutathione hydrolase (rxn00377_c0), EC 3.1.2.12
   H2O + S-Formylglutathione <=> GSH + Formate + H+  (cytosol)
   Genes: SDV02894.1

5. S-(hydroxymethyl)glutathione synthase (rxn04791_c0), EC 4.4.1.22
   GSH + Formaldehyde <=> S-(Hydroxymethyl)glutathione  (cytosol)

Genes: SDV02901.1, SDV07077.1, SDV10604.1, SDV02894.1